Automatically generated from KEGG database (eljungqvist/eciGEL): Thiamine metabolism
Organism: an organism or community that the file does not name
24 reactions and 10 genes.

1. Thiamin diphosphate phosphohydrolase, EC 3.6.1.15, 3.6.1.-
   H2O + Thiamin diphosphate + 0.217971 prot_AKU27661.1 -> Orthophosphate + H+ + Thiamin monophosphate  (cytosol)
   Genes: IB49_16115
   Note: Included by getKEGGModelForOrganism (using HMMs)

2. Thiamin diphosphate phosphohydrolase (reversible), EC 3.6.1.15, 3.6.1.-
   Orthophosphate + H+ + Thiamin monophosphate + 1.45495 prot_AKU27661.1 -> H2O + Thiamin diphosphate  (cytosol)
   Genes: IB49_16115
   Note: Included by getKEGGModelForOrganism (using HMMs)

3. ADP:thiamin-diphosphate phosphotransferase, EC 2.7.4.3
   ADP + Thiamin diphosphate + 0.500037 prot_AKU26873.1 -> AMP + Thiamin triphosphate  (cytosol)
   Genes: IB49_10930
   Note: Included by getKEGGModelForOrganism (using HMMs)

4. ADP:thiamin-diphosphate phosphotransferase (reversible), EC 2.7.4.3
   AMP + Thiamin triphosphate + 0.406607 prot_AKU26873.1 -> ADP + Thiamin diphosphate  (cytosol)
   Genes: IB49_10930
   Note: Included by getKEGGModelForOrganism (using HMMs)

5. thiamin monophosphate phosphohydrolase, EC 3.1.3.1, 3.1.3.2, 3.1.3.100
   H2O + Thiamin monophosphate + 0.0370708 prot_AKU27661.1 -> Orthophosphate + Thiamine  (cytosol)
   Genes: IB49_16115
   Note: Included by getKEGGModelForOrganism (using HMMs)

6. ATP:thiamin pyrophosphotransferase
   ATP + Thiamine + 0.093321 prot_AKU27663.1 -> AMP + Thiamin diphosphate + H+  (cytosol)
   Genes: IB49_16125

7. Thiamin hydrolase, EC 3.5.99.2
   H2O + Thiamine + 0.974767 prot_AKU27220.1 -> H+ + 4-Amino-5-hydroxymethyl-2-methylpyrimidine + 5-(2-Hydroxyethyl)-4-methylthiazole  (cytosol)
   Genes: IB49_13365
   Note: Included by getKEGGModelForOrganism (using HMMs)

8. Thiamin hydrolase (reversible), EC 3.5.99.2
   H+ + 4-Amino-5-hydroxymethyl-2-methylpyrimidine + 5-(2-Hydroxyethyl)-4-methylthiazole + 0.663917 prot_AKU27220.1 -> H2O + Thiamine  (cytosol)
   Genes: IB49_13365
   Note: Included by getKEGGModelForOrganism (using HMMs)

9. ATP:4-amino-5-hydroxymethyl-2-methylpyrimidine 5-phosphotransferase, EC 2.7.1.49
   ATP + 4-Amino-5-hydroxymethyl-2-methylpyrimidine + 0.145195 prot_AKU26695.1 -> ADP + H+ + 4-Amino-2-methyl-5-(phosphooxymethyl)pyrimidine  (cytosol)
   Genes: IB49_09805
   Note: Included by getKEGGModelForOrganism (using HMMs)

10. 5-amino-1-(5-phospho-D-ribosyl)imidazole formate-lyase (decarboxylating, 4-amino-2-methyl-5-phosphomethylpyrimidine-forming) (reversible), EC 4.1.99.17
   Formate + L-Methionine + 3 H+ + CO + 4-Amino-2-methyl-5-(phosphooxymethyl)pyrimidine + 5'-Deoxyadenosine + 1.12144 prot_AKU26809.1 -> S-Adenosyl-L-methionine + Aminoimidazole ribotide  (cytosol)
   Genes: IB49_10530
   Note: Included by getKEGGModelForOrganism (using HMMs)

11. 5-amino-1-(5-phospho-D-ribosyl)imidazole formate-lyase (decarboxylating, 4-amino-2-methyl-5-phosphomethylpyrimidine-forming), EC 4.1.99.17
   S-Adenosyl-L-methionine + Aminoimidazole ribotide + 1.75368 prot_AKU26809.1 -> Formate + L-Methionine + 3 H+ + CO + 4-Amino-2-methyl-5-(phosphooxymethyl)pyrimidine + 5'-Deoxyadenosine  (cytosol)
   Genes: IB49_10530
   Note: Included by getKEGGModelForOrganism (using HMMs)

12. ATP:4-amino-2-methyl-5-phosphomethylpyrimidine phosphotransferase, EC 2.7.4.7
   ATP + 4-Amino-2-methyl-5-(phosphooxymethyl)pyrimidine + 1.34664 prot_AKU26695.1 -> ADP + 4-Amino-5-hydroxymethyl-2-methylpyrimidine diphosphate  (cytosol)
   Genes: IB49_09805
   Note: Included by getKEGGModelForOrganism (using HMMs)

13. 2-methyl-4-amino-5-hydroxymethylpyrimidine-diphosphate:4-methyl-5-(2-phosphoethyl)-thiazole 2-methyl-4-aminopyridine-5-methenyltransferase, EC 2.5.1.3
   H+ + 4-Methyl-5-(2-phosphooxyethyl)thiazole + 4-Amino-5-hydroxymethyl-2-methylpyrimidine diphosphate + 0.0230044 prot_AKU26695.1 -> Diphosphate + Thiamin monophosphate  (cytosol)
   Genes: IB49_09805
   Note: Included by getKEGGModelForOrganism (using HMMs)

14. thiamin monophosphate phosphohydrolase, EC 3.1.3.1, 3.1.3.2, 3.1.3.100
   H2O + Thiamin monophosphate + 0.0123534 prot_AKU26001.1 -> Orthophosphate + Thiamine  (cytosol)
   Genes: IB49_05390
   Note: Included by getKEGGModelForOrganism (using HMMs)

15. 2-methyl-4-amino-5-hydroxymethylpyrimidine-diphosphate:4-methyl-5-(2-phosphoethyl)-thiazole 2-methyl-4-aminopyridine-5-methenyltransferase (reversible), EC 2.5.1.3
   Diphosphate + Thiamin monophosphate + 0.116715 prot_AKU26695.1 -> H+ + 4-Methyl-5-(2-phosphooxyethyl)thiazole + 4-Amino-5-hydroxymethyl-2-methylpyrimidine diphosphate  (cytosol)
   Genes: IB49_09805
   Note: Included by getKEGGModelForOrganism (using HMMs)

16. ATP:4-amino-2-methyl-5-phosphomethylpyrimidine phosphotransferase (reversible), EC 2.7.4.7
   ADP + 4-Amino-5-hydroxymethyl-2-methylpyrimidine diphosphate + 1.2175 prot_AKU26695.1 -> ATP + 4-Amino-2-methyl-5-(phosphooxymethyl)pyrimidine  (cytosol)
   Genes: IB49_09805
   Note: Included by getKEGGModelForOrganism (using HMMs)

17. 2-methyl-4-amino-5-hydroxymethylpyrimidine-diphosphate:2-(2-carboxy-4-methylthiazol-5-yl)ethyl phosphate 2-methyl-4-aminopyrimidine-5-methenyltransferase, EC 2.5.1.3
   2 H+ + 4-Amino-5-hydroxymethyl-2-methylpyrimidine diphosphate + 2-(2-Carboxy-4-methylthiazol-5-yl)ethyl phosphate + 0.335278 prot_AKU26695.1 -> CO2 + Diphosphate + Thiamin monophosphate  (cytosol)
   Genes: IB49_09805
   Note: Included by getKEGGModelForOrganism (using HMMs)

18. 2-methyl-4-amino-5-hydroxymethylpyrimidine-diphosphate:2-(2-carboxy-4-methylthiazol-5-yl)ethyl phosphate 2-methyl-4-aminopyrimidine-5-methenyltransferase (reversible), EC 2.5.1.3
   CO2 + Diphosphate + Thiamin monophosphate + 0.0678735 prot_AKU26695.1 -> 2 H+ + 4-Amino-5-hydroxymethyl-2-methylpyrimidine diphosphate + 2-(2-Carboxy-4-methylthiazol-5-yl)ethyl phosphate  (cytosol)
   Genes: IB49_09805
   Note: Included by getKEGGModelForOrganism (using HMMs)

19. 2-(2-carboxy-4-methylthiazol-5-yl)ethyl phosphate isomerase (reversible), EC 5.3.99.10
   2-(2-Carboxy-4-methylthiazol-5-yl)ethyl phosphate + 0.0977976 prot_AKU27224.1 -> 2-[(2R,5Z)-2-Carboxy-4-methylthiazol-5(2H)-ylidene]ethyl phosphate  (cytosol)
   Genes: IB49_13385
   Note: Included by getKEGGModelForOrganism (using HMMs)

20. 2-(2-carboxy-4-methylthiazol-5-yl)ethyl phosphate isomerase, EC 5.3.99.10
   2-[(2R,5Z)-2-Carboxy-4-methylthiazol-5(2H)-ylidene]ethyl phosphate + 0.175809 prot_AKU27224.1 -> 2-(2-Carboxy-4-methylthiazol-5-yl)ethyl phosphate  (cytosol)
   Genes: IB49_13385
   Note: Included by getKEGGModelForOrganism (using HMMs)

21. 4-amino-5-aminomethyl-2-methylpyrimidine aminohydrolase, EC 3.5.99.2, 3.5.99.-
   Ammonia + 4-Amino-5-hydroxymethyl-2-methylpyrimidine + 0.60852 prot_AKU27220.1 -> H2O + 4-Amino-5-aminomethyl-2-methylpyrimidine  (cytosol)
   Genes: IB49_13365
   Note: Included by getKEGGModelForOrganism (using HMMs)

22. ATP:4-methyl-5-(2-hydroxyethyl)-thiazole 2-phosphotransferase, EC 2.7.1.50
   ATP + 5-(2-Hydroxyethyl)-4-methylthiazole + 0.566448 prot_AKU27930.1 -> ADP + H+ + 4-Methyl-5-(2-phosphooxyethyl)thiazole  (cytosol)
   Genes: IB49_17895
   Note: Included by getKEGGModelForOrganism (using HMMs)

23. glycine:oxygen oxidoreductase, EC 1.4.3.19
   Oxygen + Glycine + 0.426973 prot_AKU27865.1 -> Hydrogen peroxide + H+ + Iminoglycine  (cytosol)
   Genes: IB49_17395
   Note: Included by getKEGGModelForOrganism (using HMMs)

24. glycine:oxygen oxidoreductase (reversible), EC 1.4.3.19
   Hydrogen peroxide + H+ + Iminoglycine + 1.76103 prot_AKU27865.1 -> Oxygen + Glycine  (cytosol)
   Genes: IB49_17395
   Note: Included by getKEGGModelForOrganism (using HMMs)